One subsystem of Path2Models BMID000000142376, a genome-scale metabolic model of Staphylococcus aureus (strain ECT-R 2): 2 reactions and 2 genes.
The model assigns no subsystems; reactions are grouped by the KEGG pathway of their KEGG reaction, so a group may be only a fragment of its pathway. Arrows are two-way because the pipeline did not curate directions.

1. acetaldehyde:NAD+ oxidoreductase (CoA-acetylating), EC 1.2.1.10
   H(+) + NADH(2-) + acetyl-CoA(4-) ⇌ CoA + acetaldehyde + NAD(+)  (intracellular)
   Genes: ECTR2_105

2. R03966, EC 5.3.2.-, 5.3.2.6
   (3E)-2-oxohex-3-enedioate ⇌ (3E)-2-oxohex-3-enedioate  (intracellular)
   Genes: ECTR2_1220

Subsystem: Dioxin degradation